Glycerophospholipid metabolism in Lactobacillus delbrueckii subsp. lactis
Subsystem of Lactobacillus delbrueckii subsp. lactis (Tjmoutinho/Lactobacillus), a genome-scale metabolic model of Lactobacillus delbrueckii subsp. lactis. It holds 9 reactions and 12 genes.
The model file names no subsystems; reactions are grouped by the subsystem or pathway that their identifiers have in BiGG, VMH, KEGG or MetaCyc, so a group may be only a fragment of its pathway.

1. sn-Glycero-3-phosphocholine glycerophosphohydrolase, EC 3.1.4.2, 3.1.4.46
   H2O + Glycerophosphocholine → H+ + Glycerol-3-phosphate + Choline  (cytosol)
   Genes: 29397_._19_._peg_._1903 or 29397_._19_._peg_._1906 or 29397_._19_._peg_._1907 or 29397_._19_._peg_._1908

2. sn-Glycerol-3-phosphate:NADP+ 2-oxidoreductase, EC 1.1.1.94
   NADP + Glycerol-3-phosphate ⇌ NADPH + H+ + Glycerone-phosphate  (cytosol)
   Genes: (29397_._19_._peg_._1940 or 29397_._19_._peg_._648) or (29397_._19_._peg_._1940 or 29397_._19_._peg_._648)

3. sn-Glycerol-3-phosphate:NAD+ 2-oxidoreductase, EC 1.1.1.8, 1.1.1.94
   NAD + Glycerol-3-phosphate ⇌ NADH + H+ + Glycerone-phosphate  (cytosol)
   Genes: (29397_._19_._peg_._1940 or 29397_._19_._peg_._648) or (29397_._19_._peg_._1940 or 29397_._19_._peg_._648)

4. Acyl-CoA:glycerone-phosphate O-acyltransferase, EC 2.3.1.42
   Glycerone-phosphate + Acyl-CoA ⇌ CoA + Acylglycerone phosphate  (cytosol)
   Genes: 29397_._19_._peg_._1162 or 29397_._19_._peg_._1515

5. sn-Glycero-3-phosphoethanolamine glycerophosphohydrolase, EC 3.1.4.2, 3.1.4.46
   H2O + Glycerophosphoethanolamine ⇌ H+ + Glycerol-3-phosphate + Aminoethanol  (cytosol)
   Genes: 29397_._19_._peg_._1903 or 29397_._19_._peg_._1906 or 29397_._19_._peg_._1907 or 29397_._19_._peg_._1908

6. CTP:sn-glycerol-3-phosphate cytidylyltransferase, EC 2.7.7.39
   CTP + Glycerol-3-phosphate ⇌ PPi + CDPglycerol  (cytosol)
   Genes: 29397_._19_._peg_._1912

7. ethanolamine ammonia-lyase (acetaldehyde-forming), EC 4.3.1.7
   Aminoethanol ⇌ NH3 + Acetaldehyde  (cytosol)
   Genes: 29397_._19_._peg_._1500

8. ATP:choline phosphotransferase, EC 2.7.1.32
   ATP + Choline ⇌ ADP + H+ + Phosphocholine  (cytosol)
   Genes: 29397_._19_._peg_._1025

9. CTP:ethanolamine-phosphate cytidylyltransferase, EC 2.7.7.14
   CTP + Phosphoethanolamine ⇌ PPi + CDPethanolamine  (cytosol)
   Genes: 29397_._19_._peg_._1412

Genes: 29397_._19_._peg_._1500, 29397_._19_._peg_._1940, 29397_._19_._peg_._648, 29397_._19_._peg_._1903, 29397_._19_._peg_._1906, 29397_._19_._peg_._1907, 29397_._19_._peg_._1908, 29397_._19_._peg_._1412, 29397_._19_._peg_._1025, 29397_._19_._peg_._1162, 29397_._19_._peg_._1515, 29397_._19_._peg_._1912